Cysteine and methionine metabolism in Homo sapiens
Subsystem of model_modified (SysBioChalmers/EnzymeConstrained_humanModels), a genome-scale metabolic model of Homo sapiens. It holds 33 reactions and 36 genes.

- H2O + SAH -> adenosine + homocysteine in the cytosol. HMR_3877 (EC 3.3.1.1), encoded by AHCY or AHCYL2 or AHCYL1. PMID 8093102.
- homocysteine + serine -> H2O + L-cystathionine in the cytosol. HMR_3879 (EC 4.2.1.22), encoded by CBS. PMID 681363.
- H2O + L-cystathionine -> 2-oxobutyrate + cysteine + H+ + NH3 in the cytosol. HMR_3881 (EC 4.4.1.1), encoded by CTH. PMID 10212249, 629532.
- AKG + cysteine <-> glutamate + mercaptopyruvate in the cytosol. HMR_3912 (EC 2.6.1.1, 2.6.1.3), encoded by GOT1 or GOT2. PMID 7426616, 7719646.
- 3-sulfopyruvate + glutamate <-> AKG + L-cysteate in the cytosol. HMR_8066 (EC 2.6.1.1, 2.6.1.3), encoded by GOT1 or GOT2.
- H+ + mercaptopyruvate + sulfite -> H2S2O3 + pyruvate in the cytosol. HMR_3928 (EC 2.8.1.2), encoded by MPST or TST. PMID 1953758, 851908.
- cysteine + H2O <-> H+ + H2S + NH4+ + pyruvate in the cytosol. L-Cysteine L-Homocysteine-Lyase (Deaminating) (EC 4.4.1.1), encoded by CTH. PMID 10212249, 629532.
- H+ + H2S + serine -> cysteine + H2O in the cytosol. HMR_4323 (EC 4.2.1.22), encoded by CBS. PMID 681363.
- cystine + H+ + NADPH <-> 2 cysteine + NADP+ in the cytosol. HMR_3995 (EC 1.8.1.9), encoded by ATG9B or TXNRD2 or TXNRD3 or TXNRD1. PMID 18042542.
- cysteine + H2O -> 2 H+ + H2S + NH3 + pyruvate in the cytosol. HMR_4302 (EC 4.4.1.1, 4.4.1.8), encoded by CTH. PMID 10212249, 629532.
- mercaptopyruvate + sulfite -> pyruvate + thiosulfate in the cytosol. 3-Mercaptopyruvate:Cyanide Sulfurtransferase (EC 2.8.1.2), encoded by MPST or TST.
- hydrogen-cyanide + mercaptopyruvate -> H+ + pyruvate + thiocyanate in the cytosol. HMR_6518 (EC 2.8.1.2), encoded by MPST or TST.
- 3-mercaptolactate + NAD+ <-> H+ + mercaptopyruvate + NADH in the cytosol. HMR_6519 (EC 1.1.1.27), encoded by LDHB or UEVLD.
- 5-methyl-THF + homocysteine -> H+ + methionine + THF in the cytosol. HMR_3917 (EC 2.1.1.13), encoded by MTR. PMID 7961628, 9013615.
- ATP + H2O + methionine -> Pi + PPi + SAM in the cytosol. HMR_3875 (EC 2.5.1.6), encoded by MAT2B or MAT2A. PMID 7213623.
- H2O + N-acetylmethionine <-> acetate + methionine in the cytosol. HMR_3919 (EC 3.5.1.14), encoded by ABHD14A-ACY1 or ACY1. PMID 9518469.
- H2O + methionine + O2 -> 4-methylthio-2-oxobutanoic acid + H+ + H2O2 + NH3 in the cytosol. HMR_5390 (EC 1.4.3.2), encoded by IL4I1.
- H2O + homocysteine-thiolactone <-> H+ + homocysteine in the cytosol. HMR_3920 (EC 3.1.1.2), encoded by PON3 or PON2. PMID 12234471, 11226414.
- PAPS + thioredoxin -> oxidized thioredoxin + PAP + sulfite in the cytosol. HMR_5381, encoded by SULT1A3.
- methylthioribose-1p -> S-methyl-5-thio-D-ribulose-1-phosphate in the cytosol. HMR_5385 (EC 5.3.1.23), encoded by MRI1.
- S-methyl-5-thio-D-ribulose-1-phosphate -> 2,3-diketo-5-methylthiopentyl-1-phosphate + H2O in the cytosol. HMR_5386 (EC 4.2.1.109), encoded by APIP.
- 2,3-diketo-5-methylthiopentyl-1-phosphate + H2O -> 1,2-dihydroxy-5-(methylthio)pent-1-en-3-one + Pi in the cytosol. 5- (Methylthio)-2, 3-Dioxopentyl-Phosphate Phosphohydrolase (Isomerizing) (EC 3.1.3.77), encoded by ENOPH1.
- 1,2-dihydroxy-5-(methylthio)pent-1-en-3-one + O2 -> 3-(methylthio)propionic acid + CO + formate + 2 H+ in the cytosol. HMR_5388 (EC 1.13.11.53), encoded by ADI1.
- 1,2-dihydroxy-5-(methylthio)pent-1-en-3-one + O2 -> 4-methylthio-2-oxobutanoic acid + formate + 2 H+ in the cytosol. 1, 2-Dihydroxy-5- (Methylthio)Pent-1-En-3-One:Oxygen Oxidoreductase (Formate-Forming) (EC 1.13.11.54), encoded by ADI1.
- CoA + H+ + N-acetylmethionine <-> acetyl-CoA + methionine in the mitochondria. HMR_5418 (EC 2.3.1.1), encoded by NAGS. PMID 12594532, 12459178.
- CoA + H+ + N-acetyl-L-cysteine <-> acetyl-CoA + cysteine in the mitochondria. HMR_5419 (EC 2.3.1.1), encoded by NAGS. PMID 8898873, 7126172.
- hydrogen-cyanide + thiosulfate <-> H+ + sulfite + thiocyanate in the mitochondria. HMR_6520 (EC 2.8.1.1), encoded by MPST or TST. PMID 1953758, 9070219.
- H2O + O2 + sulfite -> H2O2 + sulfate in the mitochondria. HMR_4189 (EC 1.8.3.1), encoded by SUOX. PMID 12763039, 16475804, 17459792.
- dehydroalanine + NADPH + PAPS -> L-cysteate + NADP+ + PAP in the cytosol. HMR_8062, encoded by SULT1A3.
- (S)-3-sulfolactate + NAD+ <-> 3-sulfopyruvate + H+ + NADH in the cytosol. HMR_8068 (EC 1.1.1.37), encoded by MDH1.
- (S)-3-sulfolactate + NAD+ <-> 3-sulfopyruvate + H+ + NADH in the mitochondria. HMR_8069 (EC 1.1.1.37), encoded by MDH2.
- 3-sulfopyruvate + glutamate <-> AKG + L-cysteate in the mitochondria. HMR_8067 (EC 2.6.1.1, 2.6.1.3), encoded by GOT2.
- DNA + SAM -> DNA-5-methylcytosine + H+ + SAH in the nucleus. HMR_8641 (EC 2.1.1.37), encoded by (DNMT3B and DNMT1) or TRDMT1 or DNMT3A.

Genes: MAT2B, MAT2A, AHCY, AHCYL2, AHCYL1, CBS, CTH, GOT1, GOT2, MTR, ABHD14A-ACY1, ACY1, PON3, PON2, MPST, TST, ATG9B, TXNRD2, TXNRD3, TXNRD1, SUOX, SULT1A3, MRI1, APIP, ENOPH1, ADI1, IL4I1, NAGS, LDHB, UEVLD, MDH1, MDH2, DNMT3B, DNMT1, TRDMT1, DNMT3A